One subsystem of GCA_000011065.1 (dienerlab/2026_strain_course), a genome-scale metabolic model of an organism or community that the file does not name: 4 reactions and 1 gene.

reaction | equation | compartment | EC | gene rule | PMID
hydrogen-peroxide:hydrogen-peroxide oxidoreductase | 2 H2O2 → 2 H2O + O2 | cytosol | 1.11.1.6, 1.11.1.21 | AE015928_1_2020 | -
methanol:hydrogen-peroxide oxidoreductase | H2O2 + Methanol → 2 H2O + Formaldehyde | cytosol | 1.11.1.6, 1.11.1.21 | AE015928_1_2020 | -
Hydorogen-peroxide:hydrogen-peroxide oxidoreductase | 3 O2 + 2 3-Hydroxyanthranilate → 3 H2O2 + Cinnavalininate | cytosol | 1.11.1.6, 1.11.1.21 | AE015928_1_2020 | -
Hydorogen-peroxide:hydrogen-peroxide oxidoreductase | 4 O2 + 2 3-Hydroxyanthranilate → 2 H+ + 2 H2O2 + 2 O2- + Cinnavalininate | cytosol | 1.11.1.6, 1.11.1.21 | AE015928_1_2020 | -

Subsystem: PWY2